Cardiolipin Biosynthesis CL(13:0/a-13:0/i-14:0/15:0) (SMP0270688)

Organism: Mus musculus
Category: Metabolite Pathway / Metabolic

Description:
Cardiolipin (CL) is an important component of the inner mitochondrial membrane where it constitutes about 20% of the total lipid composition. It is essential for the optimal function of numerous enzymes that are involved in mitochondrial energy metabolism (Wikipedia). Cardiolipin biosynthesis occurs mainly in the mitochondria, but there also exists an alternative synthesis route for CDP-diacylglycerol that takes place in the endoplasmic reticulum. This second route may supplement this pathway. All membrane-localized enzymes are coloured dark green in the image. First, dihydroxyacetone phosphate (or glycerone phosphate) from glycolysis is used by the cytosolic enzyme glycerol-3-phosphate dehydrogenase [NAD(+)] to synthesize sn-glycerol 3-phosphate. Second, the mitochondrial outer membrane enzyme glycerol-3-phosphate acyltransferase esterifies an acyl-group to the sn-1 position of sn-glycerol 3-phosphate to form 1-acyl-sn-glycerol 3-phosphate (lysophosphatidic acid or LPA). Third, the enzyme 1-acyl-sn-glycerol-3-phosphate acyltransferase converts LPA into phosphatidic acid (PA or 1,2-diacyl-sn-glycerol 3-phosphate) by esterifying an acyl-group to the sn-2 position of the glycerol backbone. PA is then transferred to the inner mitochondrial membrane to continue cardiolipin synthesis. Fourth, magnesium-dependent phosphatidate cytidylyltransferase catalyzes the conversion of PA into CDP-diacylglycerol. Fifth, CDP-diacylglycerol--glycerol-3-phosphate 3-phosphatidyltransferase synthesizes phosphatidylglycerophosphate (PGP). Sixth, phosphatidylglycerophosphatase and protein-tyrosine phosphatase dephosphorylates PGP to form phosphatidylglycerol (PG). Last, cardiolipin synthase catalyzes the synthesis of cardiolipin by transferring a phosphatidyl group from a second CDP-diacylglycerol to PG. It requires a divalent metal cation cofactor.

References:
PMID 3027100, PMID 3755721, PMID 3015943, PMID 1721057, PMID 16682971, PMID 16141072